Lactobacillus rhamnosus strain Lrh8 (Tjmoutinho/Lactobacillus): Fructose and mannose metabolism
Organism: Lacticaseibacillus rhamnosus
10 reactions and 18 genes.
The model file names no subsystems; reactions are grouped by the subsystem or pathway that their identifiers have in BiGG, VMH, KEGG or MetaCyc, so a group may be only a fragment of its pathway.

1. D-sorbitol-6-phosphate:NAD 2-oxidoreductase (rxn03886_c), EC 1.1.1.140
   NAD + Sorbitol 6-phosphate ⇌ NADH + H+ + D-fructose-6-phosphate  (cytosol)
   Genes: 47715_._138_._peg_._2342 or 47715_._138_._peg_._2342

2. ATP:6-deoxy-L-galactose 1-phosphotransferase (rxn02262_c), EC 2.7.1.52
   ATP + L-Fucose ⇌ ADP + H+ + L-Fucose 1-phosphate  (cytosol)
   Genes: 47715_._138_._peg_._769

3. ATP:D-fructose 1-phosphotransferase (rxn00627_c), EC 2.7.1.3
   ATP + D-Fructose ⇌ ADP + H+ + D-fructose-1-phosphate  (cytosol)
   Genes: 47715_._138_._peg_._2180

4. ATP:D-fructose-1-phosphate 6-phosphotransferase (rxn01492_c), EC 2.7.1.56
   ATP + D-fructose-1-phosphate ⇌ ADP + H+ + D-fructose-1,6-bisphosphate  (cytosol)
   Genes: ((47715_._138_._peg_._2278 or 47715_._138_._peg_._2341 or 47715_._138_._peg_._2448) and 47715_._138_._peg_._769) or 47715_._138_._peg_._2459

5. D-Fructose 1-phosphate D-glyceraldehyde-3-phosphate-lyase (rxn01870_c), EC 4.1.2.13
   D-fructose-1-phosphate ⇌ Glycerone-phosphate + D-Glyceraldehyde  (cytosol)
   Genes: 47715_._138_._peg_._1072 or 47715_._138_._peg_._1896

6. L-Rhamnulose-1-phosphate lactaldehyde-lyase (rxn01621_c), EC 4.1.2.19
   L-Rhamnulose 1-phosphate ⇌ Glycerone-phosphate + L-Lactaldehyde  (cytosol)
   Genes: (47715_._138_._peg_._2163 or 47715_._138_._peg_._2164 or 47715_._138_._peg_._2503) or 47715_._138_._peg_._1065

7. L-fucose aldose-ketose-isomerase (rxn02263_c), EC 5.3.1.25, 5.3.1.3
   L-Fucose ⇌ L-Fuculose  (cytosol)
   Genes: 47715_._138_._peg_._2504

8. L-Rhamnose ketol-isomerase (rxn01761_c), EC 5.3.1.14
   L-Rhamnose ⇌ L-Rhamnulose  (cytosol)
   Genes: 47715_._138_._peg_._2502 or 47715_._138_._peg_._2502

9. ATP:L-rhamnulose 1-phosphotransferase (rxn02161_c), EC 2.7.1.5
   ATP + L-Rhamnulose ⇌ ADP + H+ + L-Rhamnulose 1-phosphate  (cytosol)
   Genes: 47715_._138_._peg_._2500 or 47715_._138_._peg_._2505

10. D-Mannose 6-phosphate 1,6-phosphomutase (rxn01329_c), EC 5.4.2.8
   D-mannose-6-phosphate ⇌ D-Mannose1-phosphate  (cytosol)
   Genes: 47715_._138_._peg_._855

Genes: 47715_._138_._peg_._2278, 47715_._138_._peg_._2341, 47715_._138_._peg_._2448, 47715_._138_._peg_._769, 47715_._138_._peg_._2459, 47715_._138_._peg_._2500, 47715_._138_._peg_._2505, 47715_._138_._peg_._2342, 47715_._138_._peg_._2180, 47715_._138_._peg_._1072, 47715_._138_._peg_._1896, 47715_._138_._peg_._2504, 47715_._138_._peg_._2502, 47715_._138_._peg_._2163, 47715_._138_._peg_._2164, 47715_._138_._peg_._2503, 47715_._138_._peg_._1065, 47715_._138_._peg_._855